One subsystem of Pseudomonas_E_yamanorum_MAG_01_testmultiplegenomes (TheMEMOLab/SalmonMicrobialGenomeAtlas_SMGA), a genome-scale metabolic model of an organism or community that the file does not name: 11 reactions and 17 genes.
The model file names no subsystems; reactions are grouped by the subsystem or pathway that their identifiers have in BiGG, VMH, KEGG or MetaCyc, so a group may be only a fragment of its pathway.

1. L tyrosine 2 oxoglutarate aminotransferase, EC 2.6.1.1, 2.6.1.5, 2.6.1.57
   2-Oxoglutarate + L-Tyrosine <-> L-Glutamate + 3-(4-Hydroxyphenyl)pyruvate  (cytosol)
   Genes: (Pseudomonas_E_yamanorum_MAG_01__testmultiplegenomes.RAST.CDS.2681 or Pseudomonas_E_yamanorum_MAG_01__testmultiplegenomes.RAST.CDS.1647 or Pseudomonas_E_yamanorum_MAG_01__testmultiplegenomes.RAST.CDS.1406 or Pseudomonas_E_yamanorum_MAG_01__testmultiplegenomes.RAST.CDS.3316 or Pseudomonas_E_yamanorum_MAG_01__testmultiplegenomes.RAST.CDS.1875 or Pseudomonas_E_yamanorum_MAG_01__testmultiplegenomes.RAST.CDS.1113 or Pseudomonas_E_yamanorum_MAG_01__testmultiplegenomes.RAST.CDS.1373 or Pseudomonas_E_yamanorum_MAG_01__testmultiplegenomes.RAST.CDS.1142) or (Pseudomonas_E_yamanorum_MAG_01__testmultiplegenomes.RAST.CDS.2132 and Pseudomonas_E_yamanorum_MAG_01__testmultiplegenomes.RAST.CDS.1504)

2. 4 Hydroxyphenylpyruvate oxygen oxidoreductase hydroxylating decarboxylating, EC 1.13.11.27
   O2 + 3-(4-Hydroxyphenyl)pyruvate -> CO2 + Homogentisate  (cytosol)
   Genes: Pseudomonas_E_yamanorum_MAG_01__testmultiplegenomes.RAST.CDS.129 or Pseudomonas_E_yamanorum_MAG_01__testmultiplegenomes.RAST.CDS.2568

3. chorismate pyruvate lyase 4 hydroxybenzoate forming, EC 4.1.3.40
   Chorismate -> Pyruvate + 4-Hydroxybenzoate  (cytosol)
   Genes: Pseudomonas_E_yamanorum_MAG_01__testmultiplegenomes.RAST.CDS.123

4. all trans octaprenyl diphosphate 4 hydroxybenzoate 3 octaprenyltransferase, EC 2.5.1.-, 2.5.1.39
   4-Hydroxybenzoate + All-trans-Octaprenyl diphosphate -> H+ + Diphosphate + 3-Octaprenyl-4-hydroxybenzoate  (cytosol)
   Genes: Pseudomonas_E_yamanorum_MAG_01__testmultiplegenomes.RAST.CDS.460 or Pseudomonas_E_yamanorum_MAG_01__testmultiplegenomes.RAST.CDS.122

5. 3 octaprenyl 4 hydroxybenzoate carboxy lyase, EC 4.1.1.-
   H+ + 3-Octaprenyl-4-hydroxybenzoate -> CO2 + 2-Octaprenylphenol  (cytosol)
   Genes: Pseudomonas_E_yamanorum_MAG_01__testmultiplegenomes.RAST.CDS.1469

6. solanesyl diphosphate 4 hydroxybenzoate nonaprenyltransferase, EC 2.5.1.39
   4-Hydroxybenzoate + atnodp -> H+ + Diphosphate + nprnlhb  (cytosol)
   Genes: Pseudomonas_E_yamanorum_MAG_01__testmultiplegenomes.RAST.CDS.122 or Pseudomonas_E_yamanorum_MAG_01__testmultiplegenomes.RAST.CDS.460

7. chorismate hydroxymutase, EC 5.4.4.2, 5.4.99.6
   Chorismate -> Isochorismate  (cytosol)
   Genes: unknown gene

8. 1R 6R 6 hydroxy 2 succinylcyclohexa 2 4 diene 1 carboxylate hydrolyase 2 succinylbenzoate forming, EC 4.2.1.113
   2-Succinyl-6-hydroxy-2,4-cyclohexadiene-1-carboxylate -> H2O + O-Succinylbenzoate  (cytosol)
   Genes: unknown gene

9. O Succinylbenzoate CoA ligase AMP forming, EC 6.2.1.26
   ATP + CoA + O-Succinylbenzoate -> H+ + Diphosphate + AMP + O-Succinylbenzoyl-CoA  (cytosol)
   Genes: unknown gene

10. S adenosyl L methionine 3 all trans octaprenylbenzene 1 2 diol 2 O methyltransferase, EC 2.1.1.222
   S-Adenosyl-L-methionine + 2-Octaprenyl-6-hydroxyphenol <-> H+ + S-Adenosyl-L-homocysteine + 2-Octaprenyl-6-methoxyphenol  (cytosol)
   Genes: Pseudomonas_E_yamanorum_MAG_01__testmultiplegenomes.RAST.CDS.82 or Pseudomonas_E_yamanorum_MAG_01__testmultiplegenomes.RAST.CDS.82

11. R05614, EC 2.1.1.64
   S-Adenosyl-L-methionine + ocmhmxbq <-> H+ + S-Adenosyl-L-homocysteine + Ubiquinone-8  (cytosol)
   Genes: Pseudomonas_E_yamanorum_MAG_01__testmultiplegenomes.RAST.CDS.82 or Pseudomonas_E_yamanorum_MAG_01__testmultiplegenomes.RAST.CDS.82

Subsystem: Ubiquinone and other terpenoid-quinone biosynthesis